One subsystem of SRR9222483.asm1 (Gibbons-Lab/2021_microbiome_course_data), a genome-scale metabolic model of an organism or community that the file does not name: 4 reactions and 6 genes.
The model file names no subsystems; reactions are grouped by the subsystem or pathway that their identifiers have in BiGG, VMH, KEGG or MetaCyc, so a group may be only a fragment of its pathway.

1. Acetyl-CoA synthase (propionate), EC 6.2.1.17
   ATP + CoA + Propionate (n-C3:0) → AMP + Propanoyl-CoA + Diphosphate  (cytosol)
   Genes: k141_117_37

2. PACPT_1
   CoA + Propionyladenylate ⇌ AMP + Propanoyl-CoA  (cytosol)
   Genes: k141_117_37

3. Propionyl-CoA carboxylase, EC 6.4.1.3
   ATP + Bicarbonate + Propanoyl-CoA → ADP + H+ + (S)-Methylmalonyl-CoA + Phosphate  (cytosol)
   Genes: k141_200_19 or k141_23_87 or k141_77_8 or (k141_200_18 and k141_23_87) or (k141_23_87 and k141_77_10)

4. APAT_1
   ATP + Propionate (n-C3:0) ⇌ Propionyladenylate + Diphosphate  (cytosol)
   Genes: k141_117_37

Subsystem: Propanoate metabolism